Beta oxidation of phytanic acid (peroxisomal) in Homo sapiens
Subsystem of blankName (saracardoso/Metabolic_Models), a genome-scale metabolic model of Homo sapiens. It holds 21 reactions and 24 genes.

1. MAR03480, EC 6.2.1.24
   AMP + phytanoyl-CoA + PPi ⇌ ATP + CoA + phytanic acid  (cytosol)
   Genes: SLC27A2
   Evidence: PMID 11356164, 11356164

2. MAR03482, EC 6.2.1.24
   AMP + phytanoyl-CoA + PPi ⇌ ATP + CoA + phytanic acid  (peroxisome)
   Genes: SLC27A2
   Evidence: PMID 11356164, 11356164, 10198260

3. MAR03484, EC 1.14.11.18
   AKG + O2 + phytanoyl-CoA → 2-hydroxyphytanoyl-CoA + CO2 + succinate  (peroxisome)
   Genes: PHYH
   Evidence: PMID 8954107, 8954107, 16186124, 11555634

4. MAR03486, EC 4.1.-.-
   2-hydroxyphytanoyl-CoA → 2(S)-pristanal + formyl-CoA  (peroxisome)
   Genes: HACL1 or KRTAP11-1
   Evidence: PMID 10468558, 10468558, 9166898

5. MAR03488, EC 1.14.11.18
   2(S)-pristanal + H2O + NAD+ → (2R,6S,10S)-pristanate + 2 H+ + NADH  (peroxisome)
   Genes: PHYH
   Evidence: PMID 9662422, 9662422, 11356164, 11356164

6. MAR03489, EC 6.2.1.3
   (2R,6S,10S)-pristanate + ATP + CoA ⇌ (2S)-pristanoyl-CoA + AMP + PPi  (peroxisome)
   Genes: ACSL4 or ACSBG1 or ACOT2 or ACSL3 or ACSBG2 or SLC27A2 or ACSL1 or ACSL6 or ACOT4 or ACSL5 or MEIKIN
   Evidence: PMID 11356164, 11356164

7. MAR03491, EC 5.1.99.4
   (2R)-pristanoyl-CoA ⇌ (2S)-pristanoyl-CoA  (peroxisome)
   Genes: AMACR
   Evidence: PMID 11060344, 11060359, 7649182

8. MAR03498, EC 1.3.3.6
   (2S)-pristanoyl-CoA + O2 → H2O2 + trans-2,3-dehydropristanoyl-CoA  (peroxisome)
   Genes: ACOX3 or ACOX1
   Evidence: PMID 11356164, 9271077, 11356164, 8387517, 8943006, 15599942

9. MAR03501, EC 4.2.1.17
   H2O + trans-2,3-dehydropristanoyl-CoA → 3-hydroxypristanoyl-CoA  (peroxisome)
   Genes: HADHA and EHHADH and ECI1 and ECI2
   Evidence: PMID 11060359, 16385454, 8902629, 9089413

10. MAR03503, EC 1.1.1.35, 1.1.1.211
   3-hydroxypristanoyl-CoA + NAD+ → 3-ketopristanoyl-CoA + H+ + NADH  (peroxisome)
   Genes: ACAA1 and EHHADH and HSD17B4
   Evidence: PMID 11060359, 16385454, 8902629, 9089413

11. MAR03505, EC 2.3.1.154
   3-ketopristanoyl-CoA + CoA → 4,8,12-trimethyltridecanoyl-CoA + propanoyl-CoA  (peroxisome)
   Genes: ACAA1 and MYO5B
   Evidence: PMID 10706581, 16685654

12. MAR03506, EC 1.3.3.6
   4,8,12-trimethyltridecanoyl-CoA + O2 → (4R,8R,12R)-trimethyl-(2E)-tridecenoyl-CoA + H2O2  (peroxisome)
   Genes: ACOX3 or ACOX1
   Evidence: PMID 11356164, 9271077, 11356164, 9271077, 9469587

13. MAR03508, EC 4.2.1.17
   (4R,8R,12R)-trimethyl-(2E)-tridecenoyl-CoA + H2O → 3(R)-hydroxy-(4R,8R,12R)-trimethyl-tridecanoyl-CoA  (peroxisome)
   Genes: HADHA and EHHADH and ECI1 and ECI2
   Evidence: PMID 11060359, 11060359

14. MAR03509, EC 1.1.1.35, 1.1.1.211
   3(R)-hydroxy-(4R,8R,12R)-trimethyl-tridecanoyl-CoA + NAD+ → 3-oxo-(4R,8R,12R)-trimethyl-tridecanoyl-CoA + H+ + NADH  (peroxisome)
   Genes: ACAA1 and EHHADH and HSD17B4
   Evidence: PMID 11060359, 11060359

15. MAR03510, EC 2.3.1.16
   3-oxo-(4R,8R,12R)-trimethyl-tridecanoyl-CoA + CoA → (2R,6R,10R)-trimethyl-hendecanoyl-CoA + acetyl-CoA  (peroxisome)
   Genes: ACAA1 and MYO5B
   Evidence: PMID 11060359, 11060359

16. MAR03511, EC 5.1.99.4
   (2R,6R,10R)-trimethyl-hendecanoyl-CoA → (2S,6R,10R)-trimethyl-hendecanoyl-CoA  (peroxisome)
   Genes: AMACR
   Evidence: PMID 11060359, 11060359

17. MAR03512, EC 1.3.3.6
   (2S,6R,10R)-trimethyl-hendecanoyl-CoA + O2 → (2S,6R,10R)-trimethyl-(2E)-hendecenoyl-CoA + H2O2  (peroxisome)
   Genes: ACOX3 or ACOX1
   Evidence: PMID 11356164, 9271077, 11356164, 9271077

18. MAR03513, EC 4.2.1.17
   (2S,6R,10R)-trimethyl-(2E)-hendecenoyl-CoA + H2O → 3(R)-hydroxy-(2S,6R,10)-trimethyl-hendecanoyl-CoA  (peroxisome)
   Genes: HADHA and EHHADH and ECI1 and ECI2
   Evidence: PMID 11060359, 11060359

19. MAR03514, EC 1.1.1.35, 1.1.1.211
   3(R)-hydroxy-(2S,6R,10)-trimethyl-hendecanoyl-CoA + NAD+ → 3-oxo-(2S,6R,10R)-trimethyl-hendecanoyl-CoA + H+ + NADH  (peroxisome)
   Genes: ACAA1 and EHHADH and HSD17B4
   Evidence: PMID 11060359, 11060359

20. MAR03515, EC 2.3.1.154
   3-oxo-(2S,6R,10R)-trimethyl-hendecanoyl-CoA + CoA → 4(R),8-dimethyl-nonanoyl-CoA + propanoyl-CoA  (peroxisome)
   Genes: ACAA1 and MYO5B
   Evidence: PMID 11060359, 11060359

21. MAR03493, EC 6.2.1.-
   (2R)-pristanoyl-CoA + AMP + PPi ⇌ ATP + CoA + pristanic acid  (peroxisome)
   Genes: SLC27A2
   Evidence: PMID 11356164, 11356164, 10198260

Genes: SLC27A2, PHYH, HACL1, KRTAP11-1, ACSL4, ACSBG1, ACOT2, ACSL3, ACSBG2, ACSL1, ACSL6, ACOT4, ACSL5, MEIKIN, AMACR, ACOX3, ACOX1, HADHA, EHHADH, ECI1, ECI2, ACAA1, HSD17B4, MYO5B